A KEGG organism pathway
Organism: Chlamydia trachomatis G/11074 (Prokaryotes > Bacteria > Chlamydiota > Chlamydia)
The steps and any description are KEGG's general ones. This genome's genes are matched to them by orthology.

Reactions
D-Alanine => D-Alanyl-D-alanine. ATP + 2 D-Alanine <=> ADP + Orthophosphate + D-Alanyl-D-alanine (R01150, EC 6.3.2.4). Catalysed by D-alanine-D-alanine ligase: G11074_04035.
D-Glutamate => UDP-N-acetylmuramoyl-L-alanyl-D-glutamate. ATP + UDP-N-acetylmuramoyl-L-alanine + D-Glutamate <=> ADP + Orthophosphate + UDP-N-acetylmuramoyl-L-alanyl-D-glutamate (R02783, EC 6.3.2.9). Catalysed by UDP-N-acetylmuramoylalanine--D-glutamate ligase: murD (G11074_04015).
LL-2,6-Diaminoheptanedioate <=> meso-2,6-Diaminoheptanedioate (R02735, EC 5.1.1.7). Catalysed by diaminopimelate epimerase: dapF (G11074_02230).

This pathway is D-Amino acid metabolism - Chlamydia trachomatis G/11074.
KEGG pathway ctn00470
Class: Metabolism > Metabolism of other amino acids
